KBase model GCF_001641285.1: Starch and sucrose metabolism
Organism: Dyella thiooxydans
7 reactions and 14 genes.
The model file names no subsystems; reactions are grouped by the subsystem or pathway that their identifiers have in BiGG, VMH, KEGG or MetaCyc, so a group may be only a fragment of its pathway.

reaction | equation | compartment | EC | gene rule | PMID
rxn00022_c0: maltose glucohydrolase | H2O + Maltose => 2 D-Glucose | cytosol | 3.2.1.20 | ATSB10_RS04870 or (ATSB10_RS00275 and ATSB10_RS00270 and ATSB10_RS00305) | -
rxn01966_c0: alpha,alpha-Trehalose:orthophosphate beta-D-glucosyltransferase | Phosphate + TRHL <=> D-Glucose + beta-D-Glucose 1-phosphate | cytosol | 2.4.1.64 | ATSB10_RS10935 | -
rxn01132_c0: Maltose:phosphate 1-beta-D-glucosyltransferase | Phosphate + Maltose <=> D-Glucose + beta-D-Glucose 1-phosphate | cytosol | 2.4.1.8 | ATSB10_RS10935 | -
rxn00007_c0: alpha,alpha-Trehalose glucohydrolase | H2O + TRHL <=> 2 D-Glucose | cytosol | 3.2.1.28 | ATSB10_RS12420 or (ATSB10_RS15120 and ATSB10_RS12420) | -
rxn00020_c0: cellobiose glucohydrolase | H2O + CELB => 2 beta-D-Glucose | cytosol | 3.2.1.21 | (ATSB10_RS04875 and ATSB10_RS06820 and ATSB10_RS13695 and ATSB10_RS12685 and ATSB10_RS07165) or ATSB10_RS13560 | -
rxn02004_c0: Trehalose-6-phosphate phosphohydrolase | H2O + Trehalose 6-phosphate => Phosphate + TRHL | cytosol | 3.1.3.12 | ATSB10_RS10885 | -
rxn00222_c0: cellobiose glucohydrolase | H2O + CELB => 2 D-Glucose | cytosol | 3.2.1.21, 3.2.1.74 | ATSB10_RS04875 and ATSB10_RS06820 and ATSB10_RS13695 and ATSB10_RS12685 and ATSB10_RS07165 | -

Genes: ATSB10_RS04870, ATSB10_RS00275, ATSB10_RS00270, ATSB10_RS00305, ATSB10_RS10935, ATSB10_RS04875, ATSB10_RS06820, ATSB10_RS13695, ATSB10_RS12685, ATSB10_RS07165, ATSB10_RS13560, ATSB10_RS10885, ATSB10_RS12420, ATSB10_RS15120